One subsystem of AGORA2 Clostridium perfringens E str JGS1987, a genome-scale metabolic model of Clostridium perfringens E str JGS1987, version 2.01: 18 reactions and 30 genes.

- ATP + 2-deoxy-D-ribose → 2-deoxy-D-ribose 5-phosphate(2-) + ADP + proton in the cytosol. Deoxyribokinase (EC 2.7.1.15), encoded by WP_003449623.1 or AC3_RS14055.
- 2-deoxy-D-ribose 5-phosphate(2-) ⇌ Acetaldehyde + Glyceraldehyde 3-phosphate in the cytosol. 2-Deoxy-D-ribose-5-phosphate acetaldehyde-lyase (EC 4.1.2.4), encoded by AC3_RS07790.
- 2-Dehydro-3-deoxy-D-gluconate 6-phosphate ⇌ Glyceraldehyde 3-phosphate + Pyruvate in the cytosol. 2-dehydro-3-deoxy-D-gluconate-6-phosphate (EC 4.1.2.14), encoded by AC3_RS06975 and AC3_RS06975.
- Glyceraldehyde 3-phosphate + Sedoheptulose 7-phosphate ⇌ D-Erythrose 4-phosphate + D-Fructose 6-phosphate in the cytosol. Transaldolase (EC 2.2.1.2), encoded by WP_003453088.1 or AC3_RS01635.
- Sedoheptulose 1,7-bisphosphate ⇌ Dihydroxyacetone phosphate + D-Erythrose 4-phosphate in the cytosol. Sedoheptulose 1,7-bisphosphate D-glyceraldehyde-3-phosphate-lyase (EC 4.1.2.13), encoded by AC3_RS16220.
- D-Erythrose 4-phosphate + D-xylulose 5-phosphate(2-) ⇌ D-Fructose 6-phosphate + Glyceraldehyde 3-phosphate in the cytosol. Transketolase (EC 2.2.1.1), encoded by (WP_003465645.1 or I6G60_RS14980) or AC3_RS15450 or AC3_RS15455.
- proton + Thiamine diphosphate + D-xylulose 5-phosphate(2-) ⇌ alpha,beta-Dihydroxyethyl-ThDP + Glyceraldehyde 3-phosphate in the cytosol. D-xylulose-5-phosphate:thiamin diphosphate glycolaldehydetransferase, encoded by WP_004456736.1.
- alpha-D-Ribose 5-phosphate + D-xylulose 5-phosphate(2-) ⇌ Glyceraldehyde 3-phosphate + Sedoheptulose 7-phosphate in the cytosol. Transketolase (EC 2.2.1.1), encoded by (I6G60_RS14980 or WP_003465645.1) or AC3_RS15450 or AC3_RS15455.
- ATP + Sedoheptulose 7-phosphate → ADP + proton + Sedoheptulose 1,7-bisphosphate in the cytosol. ATPSedoheptulose 7-phosphate 1-phosphotransferase (EC 2.7.1.11), encoded by (AC3_RS05520 or AC3_RS00940 or WP_003454596.1) or (AC3_RS09160 or I6G60_RS01285).
- 2-Deoxy-D-ribose 1-phosphate ⇌ 2-deoxy-D-ribose 5-phosphate(2-) in the cytosol. 2-Deoxy-D-Ribose 1-Phosphate 1, 5-Phosphomutase Ec:5.4.2.7, encoded by AC3_RS00810 or WP_003450068.1.
- 6-phospho-D-glucono-1,5-lactone + Water → 6-Phospho-D-gluconate + proton in the cytosol. 6-Phosphogluconolactonase (EC 3.1.1.31), encoded by WP_003464682.1.
- alpha-D-Ribose 1-phosphate ⇌ alpha-D-Ribose 5-phosphate in the cytosol. Phosphopentomutase (EC 5.4.2.-, 5.4.2.2, 5.4.2.7), encoded by AC3_RS00810 or WP_003450068.1.
- ATP + alpha-D-Ribose 5-phosphate ⇌ AMP + proton + 5-Phospho-alpha-D-ribose 1-diphosphate in the cytosol. Phosphoribosylpyrophosphate Synthetase (EC 2.7.6.1), encoded by AC3_RS12215 or I6G60_RS02550 or AC3_RS07260.
- alpha-D-Ribose 5-phosphate ⇌ D-ribulose 5-phosphate(2-) in the cytosol. Ribose-5-Phosphate Isomerase (EC 5.3.1.6), encoded by AC3_RS06300 or WP_003462735.1.
- D-ribulose 5-phosphate(2-) ⇌ D-xylulose 5-phosphate(2-) in the cytosol. Ribulose 5-Phosphate 3-Epimerase (EC 5.1.3.1), encoded by WP_003465365.1 or AC3_RS14590.
- hydrogenphosphate + D-xylulose 5-phosphate(2-) → Acetyl phosphate + Glyceraldehyde 3-phosphate + Water in the cytosol. D-Xylulose 5-phosphate D-glyceraldehyde-3-phosphate-lyase (EC 4.1.2.22), encoded by AC3_RS11550.
- ATP + D-ribose → ADP + proton + alpha-D-Ribose 5-phosphate in the cytosol. Ribokinase (EC 2.7.1.15), encoded by WP_003449623.1 or AC3_RS14055.
- ATP + D-ribulose → ADP + proton + D-ribulose 5-phosphate(2-) in the cytosol. D-Ribulokinase (EC 2.7.1.47), encoded by AC3_RS18080 or WP_003481397.1.

Subsystem: Pentose phosphate pathway